Pathway: Nucleotide metabolism - Parasalinivibrio latis
KEGG pathway plas01232
Organism: Parasalinivibrio latis (Prokaryotes > Bacteria > other Gammaproteobacteria > Parasalinivibrio)
Genes are placed on KEGG's reference pathway by orthology. The organism may not use every step.
Only part of this genome's gene assignments is listed here.
Class: Pathway map

Guanine ribonucleotide biosynthesis, IMP => GDP,GTP (module M00050, complete in this genome)
1) IMP => Xanthosine 5'-phosphate. IMP + NAD+ + H2O <=> Xanthosine 5'-phosphate + NADH + H+ (R01130, EC 1.1.1.205). Catalysed by IMP dehydrogenase: guaB (NF212_04200).
2) Xanthosine 5'-phosphate => GMP. ATP + Xanthosine 5'-phosphate + Ammonia <=> AMP + Diphosphate + GMP (R01230, EC 6.3.5.2). Catalysed by GMP synthase (glutamine-hydrolysing): guaA (NF212_04205). Alternatively: ATP + Xanthosine 5'-phosphate + L-Glutamine + H2O <=> AMP + Diphosphate + GMP + L-Glutamate (R01231, EC 6.3.5.2). Catalysed by GMP synthase (glutamine-hydrolysing): guaA.
3) GMP <=> GDP. ATP + GMP <=> ADP + GDP (R00332, EC 2.7.4.8). Catalysed by guanylate kinase: gmk (NF212_00555).
4) GDP <=> GTP. ATP + GDP <=> ADP + GTP (R00330, EC 2.7.4.6). Catalysed by nucleoside-diphosphate kinase: ndk (NF212_04145).

Pyrimidine deoxyribonucleotide biosynthesis, UDP => dTTP (module M00938, complete in this genome)
1) UDP <=> dUDP. dUDP + Thioredoxin disulfide + H2O <=> Thioredoxin + UDP (R02018, EC 1.17.4.1). Catalysed by ribonucleoside-diphosphate reductase beta chain: nrdB (NF212_06100).
2) dUDP <=> dUTP. ATP + dUDP <=> ADP + dUTP (R02331, EC 2.7.4.6). Catalysed by nucleoside-diphosphate kinase: ndk.
3) dUTP => dUMP. dUTP + H2O <=> dUMP + Diphosphate (R02100, EC 3.6.1.23). Catalysed by dUTP diphosphatase: dut (NF212_15925).
4) dUMP => dTMP. Reaction R02101 or R06613.
5) dTMP => dTDP. ATP + dTMP <=> ADP + dTDP (R02094, EC 2.7.4.9). Catalysed by dTMP kinase: tmk (NF212_10630).
6) dTDP <=> dTTP. ATP + dTDP <=> ADP + dTTP (R02093, EC 2.7.4.6). Catalysed by nucleoside-diphosphate kinase: ndk.

Adenine ribonucleotide biosynthesis, IMP => ADP,ATP (module M00049, complete in this genome)
1) IMP => N6-(1,2-Dicarboxyethyl)-AMP. Reaction R01135.
2) N6-(1,2-Dicarboxyethyl)-AMP => AMP. N6-(1,2-Dicarboxyethyl)-AMP <=> Fumarate + AMP (R01083, EC 4.3.2.2). Catalysed by adenylosuccinate lyase: purB (NF212_05895).
3) AMP <=> ADP. ATP + AMP <=> 2 ADP (R00127, EC 2.7.4.3). Catalysed by adenylate kinase: adk (NF212_12135).
4) ADP <=> ATP. ATP + NDP <=> ADP + Nucleoside triphosphate (R00331, EC 2.7.4.6). Catalysed by nucleoside-diphosphate kinase: ndk.

Deoxyribonucleotide biosynthesis, ADP/GDP/CDP/UDP => dATP/dGTP/dCTP/dUTP (module M00053, partly present)
1) ADP => dADP. dADP + Thioredoxin disulfide + H2O <=> Thioredoxin + ADP (R02017, EC 1.17.4.1). Catalysed by ribonucleoside-diphosphate reductase beta chain: nrdB.
2) dADP <=> dATP. ATP + dADP <=> ADP + dATP (R01137, EC 2.7.4.6). Catalysed by nucleoside-diphosphate kinase: ndk.
3) New starting compound: GDP => dGDP. dGDP + Thioredoxin disulfide + H2O <=> GDP + Thioredoxin (R02019, EC 1.17.4.1). Catalysed by ribonucleoside-diphosphate reductase beta chain: nrdB.
4) dGDP <=> dGTP. ATP + dGDP <=> ADP + dGTP (R01857, EC 2.7.4.6). Catalysed by nucleoside-diphosphate kinase: ndk.
5) New starting compound: CDP => dCDP. dCDP + Thioredoxin disulfide + H2O <=> Thioredoxin + CDP (R02024, EC 1.17.4.1). Catalysed by ribonucleoside-diphosphate reductase beta chain: nrdB.
6) dCDP <=> dCTP. ATP + dCDP <=> ADP + dCTP (R02326, EC 2.7.4.6). Catalysed by nucleoside-diphosphate kinase: ndk.
7) New starting compound: UDP <=> dUDP. Reaction R02018 (nrdB), as in step 1 of module M00938.
8) dUDP <=> dUTP. Reaction R02331 (ndk), as in step 2 of module M00938.

Adenine ribonucleotide degradation, AMP => Urate (module M00958, partly present)
1) AMP => IMP. Reaction R00181.
2) IMP => Inosine. IMP + H2O <=> Inosine + Orthophosphate (R01126, EC 3.1.3.5). Catalysed by 5'/3'-nucleotidase: surE (NF212_02905); 5'-nucleotidase / UDP-sugar diphosphatase: ushA (NF212_04860), ushA (NF212_07025), nadN (NF212_20605).
3) From the substrate of step 1: AMP => Adenosine. AMP + H2O <=> Adenosine + Orthophosphate (R00183, EC 3.1.3.5). Catalysed by 5'/3'-nucleotidase: surE; 5'-nucleotidase / UDP-sugar diphosphatase: ushA, nadN.
4) Adenosine => Inosine. Adenosine + H2O <=> Inosine + Ammonia (R01560, EC 3.5.4.4). Catalysed by adenosine deaminase: add (NF212_16585).
5) Inosine <=> Hypoxanthine. Inosine + Orthophosphate <=> Hypoxanthine + alpha-D-Ribose 1-phosphate (R01863, EC 2.4.2.1). Catalysed by purine-nucleoside phosphorylase: deoD (NF212_13875).
6) Hypoxanthine => Xanthine. Reaction R01768 or R01769.
7) Xanthine => Urate. Reaction R02103 or R02107.

Pyrimidine ribonucleotide biosynthesis, UMP => UDP/UTP,CDP/CTP (module M00052, partly present)
1) UMP <=> UDP. ATP + UMP <=> ADP + UDP (R00158, EC 2.7.4.22). Catalysed by uridylate kinase: pyrH (NF212_13685).
2) UDP <=> UTP. ATP + UDP <=> ADP + UTP (R00156, EC 2.7.4.6). Catalysed by nucleoside-diphosphate kinase: ndk.
3) UTP => CTP. Reaction R00571 or R00573.
4) CTP <=> CDP. ATP + CDP <=> ADP + CTP (R00570, EC 2.7.4.6). Catalysed by nucleoside-diphosphate kinase: ndk.

Guanine ribonucleotide degradation, GMP => Urate (module M00959, partly present)
1) GMP => Guanosine. GMP + H2O <=> Guanosine + Orthophosphate (R01227, EC 3.1.3.5). Catalysed by 5'/3'-nucleotidase: surE; 5'-nucleotidase / UDP-sugar diphosphatase: ushA, nadN.
2) Guanosine <=> Guanine. Guanosine + Orthophosphate <=> Guanine + alpha-D-Ribose 1-phosphate (R02147, EC 2.4.2.1). Catalysed by purine-nucleoside phosphorylase: deoD.
3) Guanine => Xanthine. Guanine + H2O <=> Xanthine + Ammonia (R01676, EC 3.5.4.3). Catalysed by guanine deaminase: guaD (NF212_19240).
4) Xanthine => Urate. Reaction R02103 or R02107.

Further reactions
* AMP => Adenine. AMP + H2O <=> Adenine + D-Ribose 5-phosphate (R00182, EC 3.2.2.4). Catalysed by pyrimidine/purine-5'-nucleotide nucleosidase: ppnN (NF212_13770).
* Adenine <=> AMP. AMP + Diphosphate <=> Adenine + 5-Phospho-alpha-D-ribose 1-diphosphate (R00190, EC 2.4.2.7). Catalysed by adenine phosphoribosyltransferase: apt (NF212_12185).
* Hypoxanthine => IMP. IMP + Diphosphate <=> Hypoxanthine + 5-Phospho-alpha-D-ribose 1-diphosphate (R01132, EC 2.4.2.8). Catalysed by hypoxanthine phosphoribosyltransferase: hpt (NF212_02255).
* dGMP => Deoxyguanosine. dGMP + H2O <=> Deoxyguanosine + Orthophosphate (R01968, EC 3.1.3.5, 3.1.3.89). Catalysed by 5'/3'-nucleotidase: surE; 5'-deoxynucleotidase: yfbR (NF212_05395); 5'-nucleotidase / UDP-sugar diphosphatase: ushA, nadN.
* Deoxyguanosine <=> Guanine. Deoxyguanosine + Orthophosphate <=> Guanine + 2-Deoxy-D-ribose 1-phosphate (R01969, EC 2.4.2.1). Catalysed by purine-nucleoside phosphorylase: deoD.
* Guanine => GMP. GMP + Diphosphate <=> Guanine + 5-Phospho-alpha-D-ribose 1-diphosphate (R01229, EC 2.4.2.22, 2.4.2.8). Catalysed by hypoxanthine phosphoribosyltransferase: hpt; xanthine phosphoribosyltransferase: gpt (NF212_04580).
* dGMP <=> dGDP. ATP + dGMP <=> ADP + dGDP (R02090, EC 2.7.4.8). Catalysed by guanylate kinase: gmk.
* CMP => Cytosine. CMP + H2O <=> Cytosine + D-Ribose 5-phosphate (R00510, EC 3.2.2.10). Catalysed by pyrimidine/purine-5'-nucleotide nucleosidase: ppnN.
* Uracil => UMP. UMP + Diphosphate <=> Uracil + 5-Phospho-alpha-D-ribose 1-diphosphate (R00966, EC 2.4.2.9). Catalysed by uracil phosphoribosyltransferase: upp (NF212_13470).
* UMP => Uridine. UMP + H2O <=> Uridine + Orthophosphate (R00963, EC 3.1.3.5, 3.1.3.-). Catalysed by 5'/3'-nucleotidase: surE; pyrimidine 5'-nucleotidase: yjjG (NF212_17555); 5'-nucleotidase / UDP-sugar diphosphatase: ushA, nadN.
* Uridine => UMP. ATP + Uridine <=> ADP + UMP (R00964, EC 2.7.1.48). Catalysed by uridine kinase: udk (NF212_06025).
* UMP => Uracil. UMP + H2O <=> Uracil + D-Ribose 5-phosphate (R12955, EC 3.2.2.10). Catalysed by pyrimidine/purine-5'-nucleotide nucleosidase: ppnN.
* Uridine => UMP. GTP + Uridine <=> GDP + UMP (R00968, EC 2.7.1.48). Catalysed by uridine kinase: udk.
* Uridine <=> Uracil. Uridine + Orthophosphate <=> Uracil + alpha-D-Ribose 1-phosphate (R01876, EC 2.4.2.3). Catalysed by uridine phosphorylase: udp (NF212_10540).
* CMP => Cytidine. CMP + H2O <=> Cytidine + Orthophosphate (R00511, EC 3.1.3.5, 3.1.3.-). Catalysed by 5'/3'-nucleotidase: surE; pyrimidine 5'-nucleotidase: yjjG; 5'-nucleotidase / UDP-sugar diphosphatase: ushA, nadN.
* Cytidine => CMP. ATP + Cytidine <=> ADP + CMP (R00513, EC 2.7.1.48). Catalysed by uridine kinase: udk.
* CMP <=> CDP. ATP + CMP <=> ADP + CDP (R00512, EC 2.7.4.25). Catalysed by CMP/dCMP kinase: cmk (NF212_06145).
* Cytidine => CMP. GTP + Cytidine <=> GDP + CMP (R00517, EC 2.7.1.48). Catalysed by uridine kinase: udk.
* Cytidine => Uridine. Cytidine + H2O <=> Uridine + Ammonia (R01878, EC 3.5.4.5). Catalysed by cytidine deaminase: cdd (NF212_08175).
* dUMP => dUDP. ATP + dUMP <=> ADP + dUDP (R02098, EC 2.7.4.9). Catalysed by dTMP kinase: tmk.
* dUMP => Deoxyuridine. dUMP + H2O <=> Deoxyuridine + Orthophosphate (R02102, EC 3.1.3.5, 3.1.3.89, 3.1.3.-). Catalysed by 5'/3'-nucleotidase: surE; 5'-deoxynucleotidase: yfbR; pyrimidine 5'-nucleotidase: yjjG; 5'-nucleotidase / UDP-sugar diphosphatase: ushA, nadN.
* dCMP => Deoxycytidine. dCMP + H2O <=> Deoxycytidine + Orthophosphate (R01664, EC 3.1.3.5, 3.1.3.89, 3.1.3.-). Catalysed by 5'/3'-nucleotidase: surE; 5'-deoxynucleotidase: yfbR; pyrimidine 5'-nucleotidase: yjjG; 5'-nucleotidase / UDP-sugar diphosphatase: ushA, nadN.
* dCMP <=> dCDP. ATP + dCMP <=> ADP + dCDP (R01665, EC 2.7.4.25). Catalysed by CMP/dCMP kinase: cmk.
* Deoxycytidine => Deoxyuridine. Deoxycytidine + H2O <=> Deoxyuridine + Ammonia (R02485, EC 3.5.4.5). Catalysed by cytidine deaminase: cdd.
* dCTP => dUTP. dCTP + H2O <=> dUTP + Ammonia (R02325, EC 3.5.4.13). Catalysed by dCTP deaminase: dcd (NF212_06030).
* dTMP => Thymidine. dTMP + H2O <=> Thymidine + Orthophosphate (R01569, EC 3.1.3.5, 3.1.3.89, 3.1.3.-). Catalysed by 5'/3'-nucleotidase: surE; 5'-deoxynucleotidase: yfbR; pyrimidine 5'-nucleotidase: yjjG; 5'-nucleotidase / UDP-sugar diphosphatase: ushA, nadN.
* dTMP => Thymine. dTMP + H2O <=> Thymine + 2-Deoxy-D-ribose 1-phosphate (R12956, EC 3.2.2.10). Catalysed by pyrimidine/purine-5'-nucleotide nucleosidase: ppnN.
* Thymidine <=> Thymine. Thymidine + Orthophosphate <=> Thymine + 2-Deoxy-D-ribose 1-phosphate (R01570, EC 2.4.2.4). Catalysed by thymidine phosphorylase: deoA (NF212_13885).
* dTTP => dTMP. dTTP + H2O <=> dTMP + Diphosphate (R11323, EC 3.6.1.9). Catalysed by nucleoside triphosphate diphosphatase: mazG (NF212_02870).
* Adenosine <=> Adenine. Adenosine + Orthophosphate <=> Adenine + alpha-D-Ribose 1-phosphate (R01561, EC 2.4.2.1). Catalysed by purine-nucleoside phosphorylase: deoD.
* Xanthine => Xanthosine 5'-phosphate. Xanthosine 5'-phosphate + Diphosphate <=> Xanthine + 5-Phospho-alpha-D-ribose 1-diphosphate (R02142, EC 2.4.2.22, 2.4.2.8). Catalysed by hypoxanthine phosphoribosyltransferase: hpt; xanthine phosphoribosyltransferase: gpt.
* Xanthosine 5'-phosphate => Xanthosine. Xanthosine 5'-phosphate + H2O <=> Xanthosine + Orthophosphate (R02719, EC 3.1.3.5). Catalysed by 5'/3'-nucleotidase: surE; 5'-nucleotidase / UDP-sugar diphosphatase: ushA, nadN.
* Xanthosine <=> Xanthine. Xanthosine + Orthophosphate <=> Xanthine + alpha-D-Ribose 1-phosphate (R02297, EC 2.4.2.1). Catalysed by purine-nucleoside phosphorylase: deoD.
* ATP => AMP. ATP + H2O <=> AMP + Diphosphate (R00087, EC 3.6.1.9). Catalysed by nucleoside triphosphate diphosphatase: mazG.
* ATP => dATP. ATP + Formate <=> dATP + CO2 + H2O (R11634, EC 1.1.98.6). Catalysed by ribonucleoside-triphosphate reductase (formate): nrdD (NF212_17280).
* GTP => GMP. GTP + H2O <=> GMP + Diphosphate (R00426, EC 3.6.1.9). Catalysed by nucleoside triphosphate diphosphatase: mazG.
* GTP => dGTP. GTP + Formate <=> dGTP + CO2 + H2O (R11633, EC 1.1.98.6). Catalysed by ribonucleoside-triphosphate reductase (formate): nrdD.
* UTP => UMP. UTP + H2O <=> UMP + Diphosphate (R00662, EC 3.6.1.9). Catalysed by nucleoside triphosphate diphosphatase: mazG.
* UTP => dUTP. UTP + Formate <=> dUTP + CO2 + H2O (R11635, EC 1.1.98.6). Catalysed by ribonucleoside-triphosphate reductase (formate): nrdD.
* CTP => CMP. CTP + H2O <=> CMP + Diphosphate (R00515, EC 3.6.1.9). Catalysed by nucleoside triphosphate diphosphatase: mazG.
* CTP => dCTP. CTP + Formate <=> dCTP + CO2 + H2O (R11636, EC 1.1.98.6). Catalysed by ribonucleoside-triphosphate reductase (formate): nrdD.
* dIDP <=> dITP. ATP + dIDP <=> ADP + dITP (R03530, EC 2.7.4.6). Catalysed by nucleoside-diphosphate kinase: ndk.
* 2'-Deoxyinosine 5'-phosphate => Deoxyinosine. 2'-Deoxyinosine 5'-phosphate + H2O <=> Deoxyinosine + Orthophosphate (R12958, EC 3.1.3.5, 3.1.3.89). Catalysed by 5'/3'-nucleotidase: surE; 5'-deoxynucleotidase: yfbR; 5'-nucleotidase / UDP-sugar diphosphatase: ushA, nadN.
* Deoxyinosine <=> Hypoxanthine. Deoxyinosine + Orthophosphate <=> Hypoxanthine + 2-Deoxy-D-ribose 1-phosphate (R02748, EC 2.4.2.1). Catalysed by purine-nucleoside phosphorylase: deoD.
* XTP => XDP. XTP + H2O <=> XDP + Orthophosphate (R12589, EC 3.6.1.73). Catalysed by inosine/xanthosine triphosphatase: yjjX (NF212_03585).
* ITP => IDP. ITP + H2O <=> IDP + Orthophosphate (R00719, EC 3.6.1.73). Catalysed by inosine/xanthosine triphosphatase: yjjX.
* IDP <=> ITP. ATP + IDP <=> ADP + ITP (R00722, EC 2.7.4.6). Catalysed by nucleoside-diphosphate kinase: ndk.
* dAMP <=> dADP. ATP + dAMP <=> ADP + dADP (R01547, EC 2.7.4.3). Catalysed by adenylate kinase: adk.
* dAMP => Deoxyadenosine. dAMP + H2O <=> Deoxyadenosine + Orthophosphate (R02088, EC 3.1.3.5, 3.1.3.89). Catalysed by 5'/3'-nucleotidase: surE; 5'-deoxynucleotidase: yfbR; 5'-nucleotidase / UDP-sugar diphosphatase: ushA, nadN.
* Deoxyadenosine => Deoxyinosine. Deoxyadenosine + H2O <=> Deoxyinosine + Ammonia (R02556, EC 3.5.4.4). Catalysed by adenosine deaminase: add.
* Deoxyadenosine <=> Adenine. Deoxyadenosine + Orthophosphate <=> Adenine + 2-Deoxy-D-ribose 1-phosphate (R02557, EC 2.4.2.1). Catalysed by purine-nucleoside phosphorylase: deoD.

Modules complete in this genome
* Adenine ribonucleotide biosynthesis, IMP => ADP,ATP (M00049)
* Guanine ribonucleotide biosynthesis, IMP => GDP,GTP (M00050)
* Pyrimidine deoxyribonucleotide biosynthesis, UDP => dTTP (M00938)
